One subsystem of AGORA2 Salmonella enterica subsp enterica serovar Montevideo str 556152, a genome-scale metabolic model of Salmonella enterica subsp enterica serovar Montevideo str 556152, version 2.01: 5 reactions and 5 genes.

- D-arabino-6-Phospho-hex-3-ulose <=> D-Fructose 6-phosphate in the cytosol. 6-phospho-3-hexuloisomerase (EC 5.3.1.27), encoded by SEEM6152_RS35835 or WP_001149561.1.
- alpha,beta-Dihydroxyethyl-ThDP + formaldehyde <=> glycerone + H+ + Thiamine diphosphate in the cytosol. alpha,beta-Dihydroxyethyl-TPP:formaldehyde glycolaldehydetransferase, encoded by WP_000006768.1.
- formaldehyde + D-xylulose 5-phosphate(2-) <=> glycerone + Glyceraldehyde 3-phosphate in the cytosol. D-Xylulose-5-phosphate:formaldehyde glycolaldehydetransferase, encoded by WP_000006768.1.
- hydroxymethylglutathione + NAD+ <=> S-formylglutathionate(1-) + H+ + NADH in the cytosol. formaldehyde dehydrogenase (EC 1.1.1, 1.1.1.284), encoded by SEEM6152_RS39530.
- S-(hydroxymethyl)glutathione(1-) + NADP+ <=> S-formylglutathionate(1-) + H+ + NADPH in the cytosol. S-(hydroxymethyl)glutathione:NADP+ oxidoreductase (EC 1.1.1.284), encoded by WP_000646115.1 or SEEM6152_RS39530.

Genes: SEEM6152_RS35835, WP_001149561.1, WP_000006768.1, SEEM6152_RS39530, WP_000646115.1

Subsystem: Methane metabolism